AGORA2 Escherichia coli EC4439: Unassigned
Organism: Escherichia coli EC4439
5 reactions and 8 genes.

1. Propanoate:CoA ligase (AMP-forming) irreversible
   ATP + H+ + Propionate → Propinol adenylate + Diphosphate  (cytosol)
   Genes: WP_000078217.1 or ECEC4439_RS02320

2. Propinol Adenylate:Coa Ligase (AMP-Forming) Ec:6.2.1.17 Ec:6.2.1.1
   Propinol adenylate + CoA ⇌ AMP + H+ + Propanoyl-CoA  (cytosol)
   Genes: ECEC4439_RS02320 or WP_000078217.1

3. ATP:(R)-Glycerate 3-Phosphotransferase Ec:2.7.1.31
   ATP + D-glycerate → 3-Phospho-D-glycerate + ADP + H+  (cytosol)
   Genes: (WP_000706350.1 or ECEC4439_RS22675 or WP_001301934.1) or (ECEC4439_RS10570 or ECEC4439_RS15345)

4. Isocitrate:NADP+ Oxidoreductase (Decarboxylating) Ec:1.1.1.42
   Isocitrate + NADP+ ⇌ oxalatosuccinate(3-) + H+ + NADPH  (cytosol)
   Genes: ECEC4439_RS18225

5. Oxalosuccinate:NADP+ Oxidoreductase (Decarboxylating) Ec:1.1.1.42
   oxalatosuccinate(3-) + H+ → 2-Oxoglutarate + CO2  (cytosol)
   Genes: ECEC4439_RS18225

Genes: ECEC4439_RS18225, ECEC4439_RS02320, WP_000078217.1, WP_000706350.1, ECEC4439_RS22675, WP_001301934.1, ECEC4439_RS10570, ECEC4439_RS15345